Vitamin B2 metabolism in Clostridium acetobutylicum EA 2018
Subsystem of AGORA2 Clostridium acetobutylicum EA 2018, a genome-scale metabolic model of Clostridium acetobutylicum EA 2018, version 2.01. It holds 11 reactions and 11 genes.

1. 3,4-Dihydroxy-2-butanone-4-phosphate synthase (DB4PS), EC 4.1.99.12
   D-ribulose 5-phosphate(2-) -> 3,4-dihydroxy-2-butanone 4-phosphate + Formate + H+  (cytosol)
   Genes: 863638.3.620_6.peg

2. riboflavin synthase (RBFSa), EC 2.5.1.9
   4-(1-D-Ribitylamino)-5-aminouracil + 3,4-dihydroxy-2-butanone 4-phosphate -> 6,7-Dimethyl-8-(1-D-ribityl)lumazine + 2 H2O + phosphate  (cytosol)
   Genes: 863638.3.621_8.peg

3. riboflavin synthase (RBFSb), EC 2.5.1.9
   2 6,7-Dimethyl-8-(1-D-ribityl)lumazine -> 4-(1-D-Ribitylamino)-5-aminouracil + Riboflavin  (cytosol)
   Genes: 863638.3.619_10.peg

4. Riboflavin Kinase (RBFK), EC 2.7.1.26
   ATP + Riboflavin -> ADP + FMN + H+  (cytosol)
   Genes: 863638.3.1852_19_17.peg

5. FMN Adenylyltransferase (FMNAT), EC 2.7.7.2
   ATP + FMN + H+ -> FAD + Diphosphate  (cytosol)
   Genes: 863638.3.1852_19_17.peg

6. diaminohydroxyphosphoribosylaminopryrimidine deaminase (25drapp) (DHPPDA2), EC 3.5.4.26
   2,5-Diamino-6-(ribosylamino)-4-(3H)-pyrimidinone 5-phosphate + H2O + H+ -> 5-Amino-6-(5-phosphoribosylamino)uracil + Ammonium  (cytosol)
   Genes: 863638.3.618_2_5.peg

7. 5-amino-6-(5-phosphoribosylamino)uracil reductase (APRAUR), EC 1.1.1.193
   5-Amino-6-(5-phosphoribosylamino)uracil + H+ + NADPH -> 5-Amino-6-(5-phosphoribitylamino)uracil + NADP+  (cytosol)
   Genes: 863638.3.618_2_5.peg

8. GTP cyclohydrolase II (GTPCII), EC 3.5.4.25
   GTP + 3 H2O -> 2,5-Diamino-6-hydroxy-4-(5-phosphoribosylamino)-pyrimidine + Formate + 2 H+ + Diphosphate  (cytosol)
   Genes: 863638.3.620_6.peg

9. diaminohydroxyphosphoribosylaminopyrimidine deaminase (DHPPDA), EC 3.5.4.26
   2,5-Diamino-6-hydroxy-4-(5-phosphoribosylamino)-pyrimidine + H2O + H+ -> 5-Amino-6-(5-phosphoribosylamino)uracil + Ammonium  (cytosol)
   Genes: CEA_RS03185 and CEA_RS03185

10. GTP diphosphokinase (GTPDPK), EC 2.7.6.5
   ATP + GTP -> AMP + Guanosine 3-diphosphate 5-triphosphate + H+  (cytosol)
   Genes: CEA_RS11620 or (CEA_RS03445 or CEA_RS17115)

11. 5-Nucleotidase (dTMP) (NTD5_a), EC 3.1.3.35, 3.1.3.5, 3.1.3.89
   H2O + NMN -> phosphate + N-Ribosylnicotinamide  (cytosol)
   Genes: CEA_RS01975 or CEA_RS10090

Genes: 863638.3.618_2_5.peg, 863638.3.620_6.peg, CEA_RS03185, 863638.3.1852_19_17.peg, CEA_RS11620, CEA_RS03445, CEA_RS17115, CEA_RS01975, CEA_RS10090, 863638.3.621_8.peg, 863638.3.619_10.peg